One subsystem of Path2Models BMID000000142257, a genome-scale metabolic model of Alteromonas macleodii AltDE1: 13 reactions and 14 genes.
The model assigns no subsystems; reactions are grouped by the KEGG pathway of their KEGG reaction, so a group may be only a fragment of its pathway. Arrows are two-way because the pipeline did not curate directions.

1. R02601, EC 4.2.1.-, 4.2.1.80
   H2O + 2-Hydroxy-2,4-pentadienoate <=> 4-hydroxy-2-oxopentanoate  (intracellular)
   Genes: amad1_16620
   KEGG R02601

2. L-Phenylalanine:2-oxoglutarate aminotransferase, EC 2.6.1.1, 2.6.1.24, 2.6.1.42, 2.6.1.5, 2.6.1.57, 2.6.1.58, 2.6.1.60, 2.6.1.7, 2.6.1.9
   2-oxoglutarate + L-phenylalanine <=> keto-phenylpyruvate + L-glutamate  (intracellular)
   Genes: amad1_11870 or amad1_13065 or amad1_16885
   KEGG R00694

3. Phenylpyruvate:oxygen oxidoreductase (hydroxylating,decarboxylating), EC 1.13.11.27
   CO(2) + (2-hydroxyphenyl)acetate <=> keto-phenylpyruvate + dioxygen  (intracellular)
   Genes: amad1_07900
   KEGG R01372

4. L-Phenylalanine,tetrahydrobiopterin:oxygen oxidoreductase (4-hydroxylating), EC 1.14.16.1
   5,6,7,8-tetrahydrobiopterin + dioxygen + L-phenylalanine <=> H2O + D-erythro-7,8-dihydrobiopterin + L-tyrosine zwitterion  (intracellular)
   Genes: amad1_05550
   KEGG R01795

5. L-Phenylalanine:oxygen 2-oxidoreductase (decarboxylating), EC 1.11.1.21, 1.11.1.7
   dioxygen + L-phenylalanine <=> CO(2) + 2-phenylacetamide  (intracellular)
   Genes: amad1_16850
   KEGG R00698

6. 2-phenylacetamide amidohydrolase, EC 3.5.1.4
   H(+) + H2O + 2-phenylacetamide <=> H(+) + NH4(+) + phenylacetate  (intracellular)
   Genes: amad1_19425
   KEGG R02540

7. L-phenylalanine:NAD+ oxidoreductase (deaminating), EC 1.4.1.20, 1.4.1.9
   H2O + NAD(+) + L-phenylalanine <=> H(+) + NADH(2-) + NH4(+) + keto-phenylpyruvate  (intracellular)
   Genes: amad1_11870 or amad1_13065 or amad1_16885
   KEGG R00688

8. (S)-3-hydroxyacyl-CoA:NAD+ oxidoreductase, EC 1.1.1.157, 1.1.1.35
   H(+) + NADH(2-) + 3-oxoadipyl-CoA(5-) <=> 3-hydroxyadipyl-CoA + NAD(+)  (intracellular)
   Genes: amad1_02940 or amad1_06670
   KEGG R06941

9. (3S)-3-hydroxyacyl-CoA hydro-lyase, EC 4.2.1.17
   H2O + 2,3-didehydroadipoyl-CoA <=> 3-hydroxyadipyl-CoA  (intracellular)
   Genes: amad1_12860 or amad1_14320 or amad1_02940 or amad1_06670
   KEGG R06942

10. L-Phenylalanine:oxygen oxidoreductase (deaminating), EC 1.4.3.2
   H2O + dioxygen + L-phenylalanine <=> NH4(+) + keto-phenylpyruvate + hydrogen peroxide  (intracellular)
   Genes: amad1_11870 or amad1_13065 or amad1_16885
   KEGG R00689

11. D-Phenylalanine:2-oxoglutarate aminotransferase, EC 2.6.1.21
   2-oxoglutarate + D-phenylalanine zwitterion <=> keto-phenylpyruvate + D-glutamate  (intracellular)
   Genes: amad1_11590
   KEGG R01582

12. L-phenylalanine:pyruvate aminotransferase, EC 2.6.1.58
   pyruvate + L-phenylalanine <=> keto-phenylpyruvate + L-alanine zwitterion  (intracellular)
   Genes: amad1_11870 or amad1_13065 or amad1_16885
   KEGG R00692

13. phenylacetyl-CoA:oxygen oxidoreductase (1,2-epoxidizing), EC 1.14.13.149
   H2O + 2-(1,2-epoxy-1,2-dihydrophenyl)acetyl-CoA + NADP(+) <=> H(+) + dioxygen + phenylacetyl-CoA(4-) + NADPH  (intracellular)
   Genes: amad1_21353
   KEGG R09838

Subsystem: Phenylalanine metabolism